Bifidobacterium_pseudolongum (ChildrenGutMicrobialGEMs): Citrate cycle (TCA cycle)
Organism: Bifidobacterium pseudolongum
6 reactions.

1. Isocitrate:NADP+ oxidoreductase (decarboxylating), EC 1.1.1.42
   NADP + Isocitrate <=> H+ + Oxalosuccinate + NADPH  (cyrosol)

2. Oxalosuccinate:NADP+ oxidoreductase (decarboxylating), EC 1.1.1.42
   H+ + Oxalosuccinate <=> CO2 + 2-Oxoglutarate  (cyrosol)

3. isocitrate hydro-lyase, EC 4.2.1.3
   Isocitrate <=> H2O + cis-Aconitate  (cyrosol)

4. citrate hydro-lyase, EC 4.2.1.3
   Citrate <=> H2O + cis-Aconitate  (cyrosol)

5. Citrate oxaloacetate-lyase ((pro-3S)-CH2COO- -> acetyl-CoA), EC 2.3.3.1
   Acetyl-CoA + H2O + Oxaloacetate => H+ + CoA + Citrate  (cyrosol)

6. Succinate:CoA ligase (ADP-forming), EC 6.2.1.4
   ATP + CoA + Succinate <=> ADP + Phosphate + Succinyl-CoA  (cyrosol)